# Mismatch repair - Stenotrophomonas sp. ASS1
KEGG pathway stes03430
Organism: Stenotrophomonas sp. ASS1 (Prokaryotes > Bacteria > other Gammaproteobacteria > Stenotrophomonas)
Projected from a reference pathway through KEGG orthologs, so not all of it need apply to this organism.
Class: Genetic Information Processing > Replication and repair

Genes
  mutS (MG068_05810): DNA mismatch repair protein MutS [K03555]
  MG068_14255: DNA mismatch repair endonuclease MutL [K03572]
  MG068_20455: DNA helicase II [K03657; EC 5.6.2.4]
  MG068_13450: exodeoxyribonuclease I [K01141; EC 3.1.11.1]
  MG068_14285: exodeoxyribonuclease VII large subunit [K03601; EC 3.1.11.6]
  MG068_14950: exodeoxyribonuclease VII small subunit [K03602; EC 3.1.11.6]
  recJ (MG068_09695): single-stranded-DNA-specific exonuclease RecJ [K07462; EC 3.1.-.-]
  ssb (MG068_05145): single-stranded DNA-binding protein [K03111]
  MG068_06245: DNA polymerase III subunit alpha [K02337; EC 2.7.7.7]
  MG068_00010: DNA polymerase III subunit beta [K02338; EC 2.7.7.7]
  MG068_04370: DNA polymerase III subunit gamma/tau [K02343; EC 2.7.7.7]
  MG068_15035: DNA polymerase III subunit delta [K02340; EC 2.7.7.7]
  MG068_04475: DNA polymerase III subunit delta' [K02341; EC 2.7.7.7]
  MG068_04295: DNA polymerase III subunit epsilon [K02342; EC 2.7.7.7]
  MG068_20490: DNA polymerase III subunit epsilon [K02342; EC 2.7.7.7]
  MG068_02695: DNA polymerase III subunit chi [K02339; EC 2.7.7.7]
  MG068_13365: NAD-dependent DNA ligase LigA [K01972; EC 6.5.1.2]
